Tyrosine metabolism in Corynebacterium diphtheriae (strain CDCE 8392)
Subsystem of Path2Models BMID000000140906, a genome-scale metabolic model of Corynebacterium diphtheriae (strain CDCE 8392). It holds 7 reactions and 8 genes.
The model assigns no subsystems; reactions are grouped by the KEGG pathway of their KEGG reaction, so a group may be only a fragment of its pathway. Arrows are two-way because the pipeline did not curate directions.

- 2 H(+) + succinate(2-) + NADPH <-> 4-oxobutanoate + H2O + NADP(+) in the intracellular. Succinate-semialdehyde:NADP+ oxidoreductase (EC 1.2.1.16, 1.2.1.79), encoded by CDCE8392_0745 or CDCE8392_2219 or MetaCyc_GHJP_765_MONOMER.
- 2 H(+) + NADH(2-) + succinate(2-) <-> 4-oxobutanoate + H2O + NAD(+) in the intracellular. Succinate-semialdehyde:NAD+ oxidoreductase (EC 1.2.1.16, 1.2.1.24), encoded by CDCE8392_0745 or CDCE8392_2219.
- 3,4-dihydroxyphenylethyleneglycol + NAD(+) <-> H(+) + NADH(2-) + 3,4-dihydroxymandelaldehyde in the intracellular. 3,4-dihydroxyphenylethyleneglycol:NAD+ oxidoreductase (EC 1.1.1.1), encoded by CDCE8392_2008 or MetaCyc_GHJP_2062_MONOMER.
- H(+) + NADH(2-) + (4-hydroxyphenyl)acetaldehyde <-> 2-(4-hydroxyphenyl)ethanol + NAD(+) in the intracellular. 4-Hydroxyphenylethanol:NAD+ oxidoreductase (EC 1.1.1.1, 1.1.1.90), encoded by MetaCyc_GHJP_2062_MONOMER.
- 2-oxoglutarate + L-tyrosine zwitterion <-> 3-(4-hydroxyphenyl)pyruvate + L-glutamate in the intracellular. L-tyrosine:2-oxoglutarate aminotransferase (EC 2.6.1.1, 2.6.1.5, 2.6.1.57, 2.6.1.9), encoded by CDCE8392_0135 or CDCE8392_1473 or CDCE8392_1577.
- H(+) + H2O + dioxygen + L-tyrosine zwitterion <-> H(+) + NH4(+) + 3-(4-hydroxyphenyl)pyruvate + hydrogen peroxide in the intracellular. L-Tyrosine:oxygen oxidoreductase (deaminating) (EC 1.4.3.2), encoded by CDCE8392_0135 or CDCE8392_1473 or CDCE8392_1577.
- pyruvate + L-tyrosine zwitterion <-> 3-(4-hydroxyphenyl)pyruvate + L-alanine zwitterion in the intracellular. L-tyrosine:pyruvate aminotransferase (EC 2.6.1.58), encoded by CDCE8392_0135 or CDCE8392_1473 or CDCE8392_1577.